AGORA2 Streptococcus sanguinis SK1, a genome-scale metabolic model of Streptococcus sanguinis SK1: subsystems with one or two reactions

Carbon fixation pathways in prokaryotes
1. 3-Hydroxypropionyl-CoA hydro-lyase
   3-hydroxypropanoyl-CoA(4-) <=> Water + acryloyl-CoA(4-)  (cytosol)
   Genes: DQM63_RS02170

Steroid metabolism
1. Acetyl-CoA:cortisol O-acetyltransferase
   Acetyl-CoA + cortisol <=> Coenzyme A + Hydrocortisone acetate  (cytosol)
   Genes: cysE

Atrazine degradation
1. biuret amidohydrolase
   Biuret + Water <=> Allophanate + Ammonium  (cytosol)
   Genes: def or A0W71_RS04090 or DQM63_RS02315 or A0W71_RS02000
2. Biuret amidohydrolase
   Biuret + Water + proton <=> Carbon dioxide + Ammonium + Urea  (cytosol)
   Genes: A0W71_RS02000 or DQM63_RS02315 or A0W71_RS04090 or def

C5-branched dibasic acid metabolism
1. (3S)-citryl-CoA oxaloacetate-lyase (acetyl-CoA-forming)
   (3S)-Citryl-CoA <=> Acetyl-CoA + proton + Oxaloacetate  (cytosol)
   Genes: A0W71_RS01350 or mltG
2. methyloxaloacetate carboxy-lyase (2-oxobutanoate-forming)
   2-Oxobutanoate + Carbon dioxide <=> proton + Methyloxaloacetate  (cytosol)
   Genes: A0W71_RS03005 or mvaD

Toluene degradation
1. 4-Carboxymethyl-4-methylbut-2-en-1,4-olide methylmutase
   4-Methylmuconolactone <=> 3-Methylmuconolactone  (cytosol)
   Genes: purE

Nicotine degradation
1. 2,6-dihydroxypseudooxynicotine hydrolase
   2,6-Dihydroxypseudooxynicotine + Water <=> 2,6-Dihydroxypyridine + 4-Methylaminobutyrate + proton  (cytosol)
   Genes: A0W71_RS04025

Heparan sulfate degradation
1. B-galactosidase (Lactulose)
   Water + Lactulose => D-Fructose + D-Galactose  (cytosol)
   Genes: 888807.3.1951_15.peg

Ascorbate and aldarate metabolism
1. galactarate dehydratase, EC 4.2.1.42
   D-Galactarate => 5-Dehydro-4-deoxy-D-glucarate + Water  (cytosol)
   Genes: A0W71_RS04885 or rfbB or A0W71_RS00175
2. L-Gulono-1,4-lactone lactonohydrolase
   L-gulono-1,4-lactone + Water <=> L-gulonate + proton  (cytosol)
   Genes: pth

tRNA Charging
1. glutamyl-tRNA reductase, EC 1.2.1.70
   L-Glutamyl-tRNA(Glu) + proton + Nicotinamide adenine dinucleotide phosphate - reduced => L-Glutamate 1-semialdehyde + Nicotinamide adenine dinucleotide phosphate + tRNA (Glu)  (cytosol)
   Genes: A0W71_RS03960 or hemA
2. Glutamyl-tRNA synthetase, EC 6.1.1.17
   ATP + L-glutamate + tRNA (Glu) => AMP + L-Glutamyl-tRNA(Glu) + Diphosphate  (cytosol)
   Genes: A0W71_RS05190

Geraniol degradation
1. geranial:NAD+ oxidoreductase
   Water + Nicotinamide adenine dinucleotide + trans-Citral <=> Geranic acid + 2 proton + Nicotinamide adenine dinucleotide - reduced  (cytosol)
   Genes: DQM63_RS05785 or A0W71_RS10765
2. 3-hydroxy-3-(4-methylpent-3-en-1-yl)glutaryl-CoA acetate-lyase
   3-Hydroxy-3-(4-methylpent-3-en-1-yl)glutaryl-CoA <=> 7-Methyl-3-oxo-6-octenoyl-CoA + Acetate  (cytosol)
   Genes: DQM63_RS00460 or A0W71_RS04565

Xylene degradation
1. 2-Hydroxy-6-oxo-7-methylocta-2,4-dienoate acylhydrolase
   2-Hydroxy-6-oxo-7-methylocta-2,4-dienoate + Water <=> proton + Isobutyrate, 2-Methylpropanoate + 2-Oxopent-4-enoate  (cytosol)
   Genes: A0W71_RS04025
2. 2-hydroxymuconic semi-aldehyde (m-xylene)
   Acetate + proton + 2-Oxopent-4-enoate <=> 2-Hydroxy-6-oxo-hept-2,4-dienoate + Water  (cytosol)
   Genes: A0W71_RS04025

Glycosphingolipid metabolism
1. Beta-Galactosidase, EC 3.2.1.23
   gibberellin A1(1-) + Water => GA2 + D-Galactose  (cytosol)
   Genes: A0W71_RS03305 or DQM63_RS10180 or WP_032911319.1 or A0W71_RS08355

Arachidonic acid metabolism
1. Glutathione Peroxidase, EC 1.11.1.9
   5(S)-HPETE(1-) + 2 Reduced glutathione => 5(S)-HETE + Oxidized glutathione + Water  (cytosol)
   Genes: DQM63_RS07390

Biosynthesis of siderophore group nonribosomal peptides
1. isochorismatase, EC 3.3.2.1
   Water + Isochorismate => 2,3-Dihydro-2,3-dihydroxybenzoate + Pyruvate  (cytosol)
   Genes: DQM63_RS02845 or DQM63_RS02770 or A0W71_RS02675

Lipopolysaccharide biosynthesis
1. 3-deoxy-manno-octulosonate cytidylyltransferase, EC 2.7.7.38
   CTP + 3-Deoxy-D-manno-2-octulosonate => CMP-3-deoxy-D-manno-octulosonate + Diphosphate  (cytosol)
   Genes: DQM63_RS01405 or A0W71_RS02080
2. dTDP-4-dehydrorhamnose reductase, reversible, EC 1.1.1.133
   dTDP-4-dehydro-6-deoxy-L-mannose(2-) + proton + Nicotinamide adenine dinucleotide phosphate - reduced <=> dTDP-L-rhamnose + Nicotinamide adenine dinucleotide phosphate  (cytosol)
   Genes: A0W71_RS01775 or A0W71_RS01775

Histone phosphorylation
1. [Protein]-L-serine epimerase
   Protein serine <=> [Protein]-D-serine  (cytosol)
   Genes: racE or A0W71_RS05885
2. ATP:protein-L-histidine N(pi)-phosphotransferase
   ATP + Protein histidine => ADP + proton + Protein N-pros-phosphohistidine  (cytosol)
   Genes: DQM63_RS10520 or A0W71_RS04365

Limonene and pinene degradation
1. cis-2-Methyl-5-isopropylhexa-2,5-dienal dehydrogenase
   cis-2-Methyl-5-isopropylhexa-2,5-dienal + Water + Nicotinamide adenine dinucleotide <=> cis-2-Methyl-5-isopropylhexa-2,5-dienoic acid + 2 proton + Nicotinamide adenine dinucleotide - reduced  (cytosol)
   Genes: A0W71_RS10765 or DQM63_RS05785
2. trans-2-Methyl-5-isopropylhexa-2,5-dienal dehydrogenase
   Water + Nicotinamide adenine dinucleotide + trans-2-Methyl-5-isopropylhexa-2,5-dienal <=> 2 proton + Nicotinamide adenine dinucleotide - reduced + trans-2-Methyl-5-isopropylhexa-2,5-dienoic acid  (cytosol)
   Genes: A0W71_RS10765 or DQM63_RS05785

Primary amine metabolism
1. N-Methyl-2-oxoglutaramate methylamidohydrolase
   Water + N-Methyl-2-oxoglutaramate <=> 2-Oxoglutarate + methylammonium  (cytosol)
   Genes: DQM63_RS00280

Oxalate metabolism
1. Oxalate:CoA ligase (AMP-forming), EC 6.2.1.8
   ATP + Coenzyme A + proton + oxalate(2-) <=> AMP + oxalyl-CoA + Diphosphate  (cytosol)
   Genes: A0W71_RS04060

Cyanoamino acid metabolism
1. (Z)-phenylacetaldehyde-oxime hydro-lyase
   (Z)-Phenylacetaldehyde oxime <=> Benzyl cyanide + Water  (cytosol)
   Genes: alr or A0W71_RS03690

Oxidative phosphorylation
1. Inorganic Diphosphatase, EC 3.6.1.1
   Water + Diphosphate => proton + 2 hydrogenphosphate  (cytosol)
   Genes: A0W71_RS05725 or DQM63_RS08360

Lipoate metabolism
1. RE1944, EC 2.3.1.65
   ATP + Lipoate <=> lipoyl-AMP(1-) + Diphosphate  (cytosol)
   Genes: A0W71_RS08065

Isoquinoline alkaloid biosynthesis
1. (R)-reticuline:NADP+ oxidoreductase
   1,2-Dehydroreticulinium + Nicotinamide adenine dinucleotide phosphate - reduced <=> Nicotinamide adenine dinucleotide phosphate + (R)-Reticuline  (cytosol)
   Genes: DQM63_RS02545

Carbon fixation in photosynthetic organisms
1. Sedoheptulose 1,7-bisphosphate 1-phosphohydrolase
   Water + Sedoheptulose 1,7-bisphosphate => hydrogenphosphate + Sedoheptulose 7-phosphate  (cytosol)
   Genes: A0W71_RS00355

Selenoamino acid metabolism
1. Se-Adenosylselenohomocysteine Hydrolase, EC 3.3.1.1
   Water + Se-Adenosylselenohomocysteine => Adenosine + Selenohomocysteine  (cytosol)
   Genes: A0W71_RS02675 or DQM63_RS02845 or DQM63_RS02770

ROS detoxification
1. Superoxide Dismutase, EC 1.15.1.1
   2 proton + 2 superoxide => Hydrogen peroxide + O2  (cytosol)
   Genes: A0W71_RS10570
2. hydrogen peroxide reductase (thioredoxin), EC 1.11.1.7
   Hydrogen peroxide + Reduced thioredoxin => 2 Water + Oxidized thioredoxin  (cytosol)
   Genes: A0W71_RS03115 or sdbB or DQM63_RS05480 or A0W71_RS01965

Taurine and hypotaurine metabolism
1. Hypotaurine:NAD+ Oxidoreductase
   Water + Hypotaurine + Nicotinamide adenine dinucleotide <=> proton + Nicotinamide adenine dinucleotide - reduced + Taurine  (cytosol)
   Genes: gorA
2. L-arginine:taurine amidinotransferase
   L-arginine + Taurine <=> Ornithine + Taurocyamine  (cytosol)
   Genes: A0W71_RS03370

Others
1. triphosphoribosyl-dephospho-CoA synthase
   ATP + Dephospho-CoA + proton <=> Adenine + 2-(5-triphosphoribosyl)-3-dephospho-CoA  (cytosol)
   Genes: A0W71_RS10070 or upp or A0W71_RS05670 or DQM63_RS09620
2. Peptide-methionine thioredoxin-disulfide S-oxidoreductase
   Water + Peptide-L-methionine + Oxidized thioredoxin <=> Peptide-L-methionine (R)-S-oxide + Reduced thioredoxin  (cytosol)
   Genes: A0W71_RS08445 or msrB or msrB or A0W71_RS10340

CoA catabolism
1. ATP:Pantothenate 4-Phosphotransferase, EC 2.7.1.33
   N-[(R)-pantothenoyl]-L-cysteinate + ATP <=> N-((R)-4-Phosphopantothenoyl)-L-cysteine + ADP + proton  (cytosol)
   Genes: A0W71_RS06825

Bile acid synthesis
1. Alcohol Dehydrogenase Bile Acid Biosynthesis
   Nicotinamide adenine dinucleotide + 5beta-cholestane-3alpha,7alpha,26-triol <=> proton + Nicotinamide adenine dinucleotide - reduced + 3alpha,7alpha-dihydroxy-5beta-cholestan-26-al  (cytosol)
   Genes: A0W71_RS03795 or A0W71_RS11040 or DQM63_RS02610 or A0W71_RS04550 or A0W71_RS05420